iEint (maureencarey/paradigm): Sphingolipid metabolism
Organism: an organism or community that the file does not name
6 reactions and 1 gene.
The model file names no subsystems; reactions are grouped by the subsystem or pathway that their identifiers have in BiGG, VMH, KEGG or MetaCyc, so a group may be only a fragment of its pathway.

1. Ceramide 2 synthase  26C (CERS226)
   Hexacosanoyl CoA n C260CoA + Phytosphingosine => Ceramide 2 Phytosphingosinen C260 + CoA + H+  (cytoplasm)

2. Serine C palmitoyltransferase (SERPT), EC 2.3.1.50
   H+ + Palmitoyl-CoA (n-C16:0CoA) + L-Serine => 3 Dehydrosphinganine + CO2 + CoA  (cytoplasm)

3. 3 Dehydrosphinganine reductase (3DSPHR), EC 1.1.1.102
   3 Dehydrosphinganine + H+ + NADPH => NADP+ + Sphinganine  (cytoplasm)
   Genes: Eint_110950

4. Ceramide 1 synthase  26C (CERS126)
   Hexacosanoyl CoA n C260CoA + Sphinganine => Ceramide 1 Sphinganinen C260 + CoA + H+  (cytoplasm)

5. Ceramide 1 synthase  24C (CERS124)
   Sphinganine + Tetracosanoyl CoA n C240CoA => Ceramide 1 Sphinganinen C240 + CoA + H+  (cytoplasm)

6. Ceramide 2 synthase  24C (CERS224)
   Phytosphingosine + Tetracosanoyl CoA n C240CoA => Ceramide 2 Phytosphingosinen C240 + CoA + H+  (cytoplasm)